SRR9275192.asm1 (Gibbons-Lab/2021_microbiome_course_data): Membrane Lipid Metabolism
Organism: an organism or community that the file does not name
34 reactions and 4 genes.
The model file names no subsystems; reactions are grouped by the subsystem or pathway that their identifiers have in BiGG, VMH, KEGG or MetaCyc, so a group may be only a fragment of its pathway.

- Acetyl-CoA + Hexanoyl-CoA (n-C6:0CoA) ⇌ 3-Oxooctanoyl-CoA + CoA in the cytosol. Acetyl-CoA C-acyltransferase (hexanoyl-CoA) (r) (EC 2.3.1.9), no gene assigned. MetaNetX MNXR95197.
- 3-Oxooctanoyl-CoA + H+ + NADH ⇌ (S)-3-Hydroxyoctanoyl-CoA + NAD+ in the cytosol. 3-hydroxyacyl-CoA dehydrogenase (3-oxooctanoyl-CoA) (EC 1.1.1.211, 1.1.1.35), encoded by k141_11_91. Rhea 31195, 31196; KEGG R04745; MetaNetX MNXR100544.
- (S)-3-Hydroxyoctanoyl-CoA ⇌ H2O + Trans-Oct-2-enoyl-CoA in the cytosol. 3-hydroxyacyl-CoA dehydratase (3-hydroxyoctanoyl-CoA) (EC 4.2.1.17, 4.2.1.74), encoded by k141_11_91. Rhea 31199, 31200; KEGG R04746; MetaNetX MNXR97888.
- FAD + Octanoyl-CoA (n-C8:0CoA) ⇌ FADH2 + Trans-Oct-2-enoyl-CoA in the cytosol. Acyl-CoA dehydrogenase (octanoyl-CoA) (EC 1.3.3.6, 1.3.8.7, 1.3.8.8, 1.3.99.-, 1.3.99.3), no gene assigned. Rhea 30943, 30944; KEGG R03777; MetaNetX MNXR95304.
- (S)-3-Hydroxyoctanoyl-CoA + NAD+ → 3-Oxooctanoyl-CoA + H+ + NADH in the cytosol. 3-hydroxyacyl-CoA dehydrogenase (3-oxooctanoyl-CoA) (EC 1.1.1.211, 1.1.1.35), encoded by k141_11_91. Rhea 31195, 31196; KEGG R04745; MetaNetX MNXR100544.
- Acetyl-CoA + ATP + Bicarbonate → ADP + H+ + Malonyl CoA + Phosphate in the cytosol. Acetyl-CoA carboxylase (EC 6.4.1.2), encoded by k141_16_206 or k141_16_207 or (k141_16_206 and k141_16_207). Rhea 11308, 11309; KEGG R00742; MetaNetX MNXR95219.
- Acyl carrier protein + Malonyl CoA ⇌ CoA + Malonyl-[acyl-carrier protein] in the cytosol. Malonyl-CoA-ACP transacylase (EC 2.3.1.-, 2.3.1.0, 2.3.1.39, 2.3.1.85, 2.3.1.86), encoded by k141_16_205. KEGG R01626; MetaNetX MNXR101421.
- Decanoyl-CoA (n-C10:0CoA) + FAD ⇌ Trans-Dec-2-enoyl-CoA + FADH2 in the cytosol. Acyl-CoA dehydrogenase (decanoyl-CoA) (EC 1.3.99.3), no gene assigned. MetaNetX MNXR95298.
- (S)-3-Hydroxydecanoyl-CoA ⇌ Trans-Dec-2-enoyl-CoA + H2O in the cytosol. 3-hydroxyacyl-CoA dehydratase (3-hydroxydecanoyl-CoA) (EC 4.2.1.17, 4.2.1.74), encoded by k141_11_91. Rhea 31191, 31192; KEGG R04744; MetaNetX MNXR97889.
- Tetradecenoyl-CoA (n-C14:1CoA) ⇌ Trans-Tetradec-2-enoyl-CoA in the cytosol. 3-cis-2-trans-enoyl-CoA isomerase (EC 5.3.3.8), encoded by k141_11_91. MetaNetX MNXR96940.
- (S)-3-Hydroxytetradecanoyl-CoA ⇌ H2O + Trans-Tetradec-2-enoyl-CoA in the cytosol. 3-hydroxyacyl-CoA dehydratase (3-hydroxytetradecanoyl-CoA) (EC 4.2.1.17, 4.2.1.74), encoded by k141_11_91. Rhea 31171, 31172; KEGG R04740; MetaNetX MNXR97891.
- Hexadecenoyl-CoA (n-C16:1CoA) ⇌ Trans-Hexadec-2-enoyl-CoA in the cytosol. 3-cis-2-trans-enoyl-CoA isomerase (EC 5.3.3.8), encoded by k141_11_91. MetaNetX MNXR96941.
- (S)-3-Hydroxyhexadecanoyl-CoA ⇌ H2O + Trans-Hexadec-2-enoyl-CoA in the cytosol. 3-hydroxyacyl-CoA dehydratase (3-hydroxyhexadecanoyl-CoA) (EC 4.2.1.17, 4.2.1.74), encoded by k141_11_91. Rhea 31163, 31164; KEGG R04738; MetaNetX MNXR97892.
- Octadecenoyl-CoA (n-C18:1CoA) ⇌ Trans-Octadec-2-enoyl-CoA in the cytosol. 3-cis-2-trans-enoyl-CoA isomerase (EC 5.3.3.8), encoded by k141_11_91. MetaNetX MNXR96942.
- (S)-3-Hydroxyoctadecanoyl-CoA ⇌ H2O + Trans-Octadec-2-enoyl-CoA in the cytosol. 3-hydroxyacyl-CoA dehydratase (3-hydroxyoctadecanoyl-CoA) (EC 4.2.1.134, 4.2.1.17), encoded by k141_11_91. MetaNetX MNXR97893.
- 3-Ocopentanoyl-CoA + H+ + NADH ⇌ 3-Hydroxypentoyl-CoA + NAD+ in the cytosol. 3-hydroxyacyl-CoA dehydrogenase (3-hydroxyacyl-CoA dehydrogenase (3-oxovaleryl-CoA)), encoded by k141_11_91. MetaNetX MNXR100745.
- 3-Hydroxypentoyl-CoA ⇌ H2O + Pent-2-enoyl-CoA in the cytosol. 3-hydroxyacyl-CoA dehydratase (3-hydroxypentanoyl-CoA), encoded by k141_11_91. MetaNetX MNXR105198.
- (S)-3-Hydroxybutanoyl-CoA ⇌ Crotonoyl-CoA + H2O in the cytosol. 3-hydroxyacyl-CoA dehydratase (3-hydroxybutanoyl-CoA) (EC 4.2.1.150, 4.2.1.17, 4.2.1.55), encoded by k141_11_91. Rhea 26558, 26559; KEGG R03026; MetaNetX MNXR97883.
- (S)-3-Hydroxyhexanoyl-CoA ⇌ H2O + Trans-Hex-2-enoyl-CoA in the cytosol. 3-hydroxyacyl-CoA dehydratase (3-hydroxyhexanoyl-CoA) (EC 4.2.1.17, 4.2.1.74), encoded by k141_11_91. Rhea 30547, 30548; KEGG R04749; MetaNetX MNXR97886.
- (S)-3-Hydroxydodecanoyl-CoA ⇌ Trans-Dodec-2-enoyl-CoA + H2O in the cytosol. 3-hydroxyacyl-CoA dehydratase (3-hydroxydodecanoyl-CoA) (EC 4.2.1.17, 4.2.1.74), encoded by k141_11_91. Rhea 31075, 31076; KEGG R04170; MetaNetX MNXR97890.
- Acetoacetyl-CoA + H+ + NADH ⇌ (S)-3-Hydroxybutanoyl-CoA + NAD+ in the cytosol. 3-hydroxyacyl-CoA dehydrogenase (acetoacetyl-CoA) (EC 1.1.1.35), encoded by k141_11_91. Rhea 30799, 30800; KEGG R01975; MetaNetX MNXR100541.
- (S)-3-Hydroxybutanoyl-CoA + NAD+ → Acetoacetyl-CoA + H+ + NADH in the cytosol. 3-hydroxyacyl-CoA dehydrogenase (acetoacetyl-CoA) (EC 1.1.1.35), encoded by k141_11_91. Rhea 30799, 30800; KEGG R01975; MetaNetX MNXR100541.
- 3-Oxohexanoyl-CoA + H+ + NADH ⇌ (S)-3-Hydroxyhexanoyl-CoA + NAD+ in the cytosol. 3-hydroxyacyl-CoA dehydrogenase (3-oxohexanoyl-CoA) (EC 1.1.1.211, 1.1.1.35), encoded by k141_11_91. Rhea 31143, 31144; KEGG R04748; MetaNetX MNXR100543.
- (S)-3-Hydroxyhexanoyl-CoA + NAD+ → 3-Oxohexanoyl-CoA + H+ + NADH in the cytosol. 3-hydroxyacyl-CoA dehydrogenase (3-oxohexanoyl-CoA) (EC 1.1.1.211, 1.1.1.35), encoded by k141_11_91. Rhea 31143, 31144; KEGG R04748; MetaNetX MNXR100543.
- 3-Oxodecanoyl-CoA + H+ + NADH ⇌ (S)-3-Hydroxydecanoyl-CoA + NAD+ in the cytosol. 3-hydroxyacyl-CoA dehydrogenase (3-oxodecanoyl-CoA) (EC 1.1.1.211, 1.1.1.35), encoded by k141_11_91. Rhea 31187, 31188; KEGG R04743; MetaNetX MNXR100545.
- (S)-3-Hydroxydecanoyl-CoA + NAD+ → 3-Oxodecanoyl-CoA + H+ + NADH in the cytosol. 3-hydroxyacyl-CoA dehydrogenase (3-oxodecanoyl-CoA) (EC 1.1.1.211, 1.1.1.35), encoded by k141_11_91. Rhea 31187, 31188; KEGG R04743; MetaNetX MNXR100545.
- 3-Oxododecanoyl-CoA + H+ + NADH ⇌ (S)-3-Hydroxydodecanoyl-CoA + NAD+ in the cytosol. 3-hydroxyacyl-CoA dehydrogenase (3-oxododecanoyl-CoA) (EC 1.1.1.211, 1.1.1.35), encoded by k141_11_91. Rhea 31179, 31180; KEGG R04741; MetaNetX MNXR100546.
- (S)-3-Hydroxydodecanoyl-CoA + NAD+ → 3-Oxododecanoyl-CoA + H+ + NADH in the cytosol. 3-hydroxyacyl-CoA dehydrogenase (3-oxododecanoyl-CoA) (EC 1.1.1.211, 1.1.1.35), encoded by k141_11_91. Rhea 31179, 31180; KEGG R04741; MetaNetX MNXR100546.
- 3-Oxotetradecanoyl-CoA + H+ + NADH ⇌ (S)-3-Hydroxytetradecanoyl-CoA + NAD+ in the cytosol. 3-hydroxyacyl-CoA dehydrogenase (3-oxotetradecanoyl-CoA) (EC 1.1.1.211, 1.1.1.35), encoded by k141_11_91. Rhea 31167, 31168; KEGG R04739; MetaNetX MNXR100547.
- (S)-3-Hydroxytetradecanoyl-CoA + NAD+ → 3-Oxotetradecanoyl-CoA + H+ + NADH in the cytosol. 3-hydroxyacyl-CoA dehydrogenase (3-oxotetradecanoyl-CoA) (EC 1.1.1.211, 1.1.1.35), encoded by k141_11_91. Rhea 31167, 31168; KEGG R04739; MetaNetX MNXR100547.
- 3-Oxohexadecanoyl-CoA + H+ + NADH ⇌ (S)-3-Hydroxyhexadecanoyl-CoA + NAD+ in the cytosol. 3-hydroxyacyl-CoA dehydrogenase (3-oxohexadecanoyl-CoA) (EC 1.1.1.211, 1.1.1.35), encoded by k141_11_91. Rhea 31159, 31160; KEGG R04737; MetaNetX MNXR100548.
- (S)-3-Hydroxyhexadecanoyl-CoA + NAD+ → 3-Oxohexadecanoyl-CoA + H+ + NADH in the cytosol. 3-hydroxyacyl-CoA dehydrogenase (3-oxohexadecanoyl-CoA) (EC 1.1.1.211, 1.1.1.35), encoded by k141_11_91. Rhea 31159, 31160; KEGG R04737; MetaNetX MNXR100548.
- 3-Oxooctadecanoyl-CoA + H+ + NADH ⇌ (S)-3-Hydroxyoctadecanoyl-CoA + NAD+ in the cytosol. 3-hydroxyacyl-CoA dehydrogenase (3-oxooctadecanoyl-CoA), peroxisomal (EC 1.1.1.35), encoded by k141_11_91. MetaNetX MNXR100549.
- (S)-3-Hydroxyoctadecanoyl-CoA + NAD+ → 3-Oxooctadecanoyl-CoA + H+ + NADH in the cytosol. 3-hydroxyacyl-CoA dehydrogenase (3-oxooctadecanoyl-CoA) (EC 1.1.1.35), encoded by k141_11_91. MetaNetX MNXR100549.